# Cardiolipin Biosynthesis CL(18:0/18:1(11Z)/20:0/20:0) (SMP0099188, PW100211)

Organism: Drosophila melanogaster
Category: Metabolic

## Summary
Cardiolipin (CL) is an important component of the inner mitochondrial membrane where it constitutes about 20% of the total lipid composition. It is essential for the optimal function of numerous enzymes that are involved in mitochondrial energy metabolism (Wikipedia). Cardiolipin biosynthesis occurs mainly in the mitochondria, but there also exists an alternative synthesis route for CDP-diacylglycerol that takes place in the endoplasmic reticulum. This second route may supplement this pathway. All membrane-localized enzymes are coloured dark green in the image. First, dihydroxyacetone phosphate (or glycerone phosphate) from glycolysis is used by the cytosolic enzyme glycerol-3-phosphate dehydrogenase [NAD(+)] to synthesize sn-glycerol 3-phosphate. Second, the mitochondrial outer membrane enzyme glycerol-3-phosphate acyltransferase esterifies an acyl-group to the sn-1 position of sn-glycerol 3-phosphate to form 1-acyl-sn-glycerol 3-phosphate (lysophosphatidic acid or LPA). Third, the enzyme 1-acyl-sn-glycerol-3-phosphate acyltransferase converts LPA into phosphatidic acid (PA or 1,2-diacyl-sn-glycerol 3-phosphate) by esterifying an acyl-group to the sn-2 position of the glycerol backbone. PA is then transferred to the inner mitochondrial membrane to continue cardiolipin synthesis. Fourth, magnesium-dependent phosphatidate cytidylyltransferase catalyzes the conversion of PA into CDP-diacylglycerol. Fifth, CDP-diacylglycerol--glycerol-3-phosphate 3-phosphatidyltransferase synthesizes phosphatidylglycerophosphate (PGP). Sixth, phosphatidylglycerophosphatase and protein-tyrosine phosphatase dephosphorylates PGP to form phosphatidylglycerol (PG). Last, cardiolipin synthase catalyzes the synthesis of cardiolipin by transferring a phosphatidyl group from a second CDP-diacylglycerol to PG. It requires a divalent metal cation cofactor.

## Proteins
Phosphatidate cytidylyltransferase (CdsA-RA, B6IDT4); BcDNA.GH07066 (mino, Q9Y137); 1-acyl-sn-glycerol-3-phosphate acyltransferase (Agpat1, Q9VYJ4); Glycerol-3-phosphate dehydrogenase [NAD(+)], cytoplasmic (Gpdh, Q9VML0); CDP-diacylglycerol--glycerol-3-phosphate 3-phosphatidyltransferase (PL D, Q9VE36); Phosphatidylglycerophosphatase and protein-tyrosine phosphatase 1 (PTPMT1, Q9VCI6); Probable cardiolipin synthase (CMP-forming) (CLS, Q9VBN4)

## Metabolites
CDP-DG(18:0/18:1(11Z)); CDP-DG(20:0/20:0); CL(18:0/18:1(11Z)/20:0/20:0); Coenzyme A; Cytidine monophosphate; Cytidine triphosphate; Dihydroxyacetone phosphate; Glycerol 3-phosphate; Hydrogen Ion; LPA(18:0/0:0); NAD; NADH; PA(18:0/18:1(11Z)); PG(18:0/18:1(11Z)); PGP(18:0/18:1(11Z)); Phosphate; Pyrophosphate; Stearoyl-CoA; Water; cis-Vaccenoyl-CoA

## Reactions and transport
1. NADH + Dihydroxyacetone phosphate + Hydrogen Ion => NAD + Glycerol 3-phosphate; enzyme: Glycerol-3-phosphate dehydrogenase [NAD(+)], cytoplasmic (Gpdh)
2. Stearoyl-CoA + Glycerol 3-phosphate => Coenzyme A + LPA(18:0/0:0); enzyme: BcDNA.GH07066 (mino)
3. LPA(18:0/0:0) + cis-Vaccenoyl-CoA => Coenzyme A + PA(18:0/18:1(11Z)); enzyme: 1-acyl-sn-glycerol-3-phosphate acyltransferase (Agpat1)
4. Transport: PA(18:0/18:1(11Z)) [Mitochondrial Outer Membrane] => PA(18:0/18:1(11Z)) [Mitochondrial Inner Membrane]
5. Cytidine triphosphate + PA(18:0/18:1(11Z)) => CDP-DG(18:0/18:1(11Z)) + Pyrophosphate; enzyme: Phosphatidate cytidylyltransferase (CdsA-RA); EC 2.7.7.41
6. CDP-DG(18:0/18:1(11Z)) + Glycerol 3-phosphate => Cytidine monophosphate + PGP(18:0/18:1(11Z)); enzyme: CDP-diacylglycerol--glycerol-3-phosphate 3-phosphatidyltransferase (PL D); EC 2.7.8.5
7. Water + PGP(18:0/18:1(11Z)) => PG(18:0/18:1(11Z)) + Phosphate; enzyme: Phosphatidylglycerophosphatase and protein-tyrosine phosphatase 1 (PTPMT1)
8. PG(18:0/18:1(11Z)) + CDP-DG(20:0/20:0) => Cytidine monophosphate + CL(18:0/18:1(11Z)/20:0/20:0); enzyme: Probable cardiolipin synthase (CMP-forming) (CLS)

## Linked pathways
Glycolysis via Dihydroxyacetone phosphate